One subsystem of Bl_obeum_A2162 (cumbof/muODE), a genome-scale metabolic model of an organism or community that the file does not name: 3 reactions and 1 gene.

reaction | equation | compartment | EC | gene rule | PMID
O-acetyl-L-homoserine:methanethiol 3-amino-3-carboxypropyltransferase | MTTL + O-Acetyl-L-homoserine → H+ + L-Methionine + Acetate | cytosol | 2.5.1.49 | NZ_DS483516_1_184 | -
O-acetyl-L-homoserine:hydrogen sulfide S-(3-amino-3-carboxypropyl)transferase | O-Acetyl-L-homoserine + H2S → Acetate + Homocysteine | cytosol | 2.5.1.49 | NZ_DS483516_1_184 | -
O3-acetyl-L-serine:thiosulfate 2-amino-2-carboxyethyltransferase (reducing, L-cysteine-forming) | H2S2O3 + trdrd + O-Acetyl-L-serine → H+ + Acetate + L-Cysteine + trdox + Sulfite | cytosol | 2.5.1.49 | NZ_DS483516_1_184 | -

Subsystem: S-methyl-5-thio-alpha-D-ribose 1-phosphate degradation III